One subsystem of Model Exported from COBRA Toolbox (emilpaulitz/PCM), a genome-scale metabolic model of an organism or community that the file does not name: 5926 reactions and 125 genes (part 143 of 223).

reaction | equation | compartment | EC | gene rule | PMID
photosystem II | 2 H2O, water [chloroplast] + 4 H+, proton [chloroplast] + 4 Photon [chloroplast] + 2 Plastoquinone-9 [chloroplast] + 0.00847227 prot_G00024 [chloroplast] + 0.00585607 prot_G00137 [chloroplast] + 0.00852701 prot_G00232 [chloroplast] + 0.0043989 prot_G00284 [chloroplast] + 0.00411388 prot_G00503 [chloroplast] + 0.00354605 prot_G00579 [chloroplast] + 0.0105973 prot_G00800 [chloroplast] + 0.00334461 prot_G00816 [chloroplast] + 0.00747528 prot_G01199 [chloroplast] + 0.0170967 prot_G01673 [chloroplast] + 0.0266649 prot_G01698 [chloroplast] + 0.0033811 prot_G01722 [chloroplast] + 0.0118793 prot_G01761 [chloroplast] + 0.0144323 prot_P56761 [chloroplast] + 0.00342562 prot_P56779 [chloroplast] + 0.00150243 prot_P56781 [chloroplast] + 0.0025454 prot_P56782 [chloroplast] + 0.00239724 prot_P56790 [chloroplast] + 0.00163125 prot_P60129 [chloroplast] + 0.00139477 prot_P61839 [chloroplast] + 0.00161446 prot_P62095 [chloroplast] + 0.00152104 prot_P62100 [chloroplast] + 0.00138054 prot_P62109 [chloroplast] + 0.00172321 prot_P62113 [chloroplast] => O2, oxygen [chloroplast] + 4 H+, proton [thylakoidLumen] + 2 Plastoquinol-9 [chloroplast] | several | 1.10.3.9 | ATTanz_1_CG10540 and ATTanz_1_CG11250 and ATTanz_1_CG11460 and ATTanz_1_CG12230 and ATTanz_1_1G15490 and ATTanz_1_1G42390 and ATTanz_1_1G59910 and ATTanz_1_1G70640 and ATTanz_1_2G14190 and ATTanz_1_2G29960 and ATTanz_1_3G30260 and ATTanz_1_3G46540 and ATTanz_1_4G14150 and AtCg00070 and AtCg00080 and AtCg00220 and AtCg00270 and AtCg00300 and AtCg00550 and AtCg00560 and AtCg00570 and AtCg00580 and AtCg00690 and AtCg00700 | -
photosystem II | 2 H2O, water [chloroplast] + 4 H+, proton [chloroplast] + 4 Photon [chloroplast] + 2 Plastoquinone-9 [chloroplast] + 0.00847227 prot_G00024 [chloroplast] + 0.00585607 prot_G00137 [chloroplast] + 0.00852701 prot_G00232 [chloroplast] + 0.0043989 prot_G00284 [chloroplast] + 0.00411388 prot_G00503 [chloroplast] + 0.00354605 prot_G00579 [chloroplast] + 0.0105973 prot_G00800 [chloroplast] + 0.00334461 prot_G00816 [chloroplast] + 0.00747528 prot_G01199 [chloroplast] + 0.0170967 prot_G01673 [chloroplast] + 0.0033811 prot_G01684 [chloroplast] + 0.0118793 prot_G01761 [chloroplast] + 0.014829 prot_G01779 [chloroplast] + 0.0144323 prot_P56761 [chloroplast] + 0.00342562 prot_P56779 [chloroplast] + 0.00150243 prot_P56781 [chloroplast] + 0.0025454 prot_P56782 [chloroplast] + 0.00239724 prot_P56790 [chloroplast] + 0.00163125 prot_P60129 [chloroplast] + 0.00139477 prot_P61839 [chloroplast] + 0.00161446 prot_P62095 [chloroplast] + 0.00152104 prot_P62100 [chloroplast] + 0.00138054 prot_P62109 [chloroplast] + 0.00172321 prot_P62113 [chloroplast] => O2, oxygen [chloroplast] + 4 H+, proton [thylakoidLumen] + 2 Plastoquinol-9 [chloroplast] | several | 1.10.3.9 | ATTanz_1_CG10430 and ATTanz_1_CG11250 and ATTanz_1_CG11570 and ATTanz_1_CG12230 and ATTanz_1_1G15490 and ATTanz_1_1G42390 and ATTanz_1_1G59910 and ATTanz_1_1G70640 and ATTanz_1_2G14190 and ATTanz_1_2G29960 and ATTanz_1_3G30260 and ATTanz_1_3G46540 and ATTanz_1_4G14150 and AtCg00070 and AtCg00080 and AtCg00220 and AtCg00270 and AtCg00300 and AtCg00550 and AtCg00560 and AtCg00570 and AtCg00580 and AtCg00690 and AtCg00700 | -
photosystem II | 2 H2O, water [chloroplast] + 4 H+, proton [chloroplast] + 4 Photon [chloroplast] + 2 Plastoquinone-9 [chloroplast] + 0.00847227 prot_G00024 [chloroplast] + 0.00585607 prot_G00137 [chloroplast] + 0.00852701 prot_G00232 [chloroplast] + 0.0043989 prot_G00284 [chloroplast] + 0.00411388 prot_G00503 [chloroplast] + 0.00354605 prot_G00579 [chloroplast] + 0.0105973 prot_G00800 [chloroplast] + 0.00334461 prot_G00816 [chloroplast] + 0.00747528 prot_G01199 [chloroplast] + 0.0170967 prot_G01731 [chloroplast] + 0.0118793 prot_G01761 [chloroplast] + 0.0033811 prot_G01765 [chloroplast] + 0.014829 prot_G01779 [chloroplast] + 0.0144323 prot_P56761 [chloroplast] + 0.00342562 prot_P56779 [chloroplast] + 0.00150243 prot_P56781 [chloroplast] + 0.0025454 prot_P56782 [chloroplast] + 0.00239724 prot_P56790 [chloroplast] + 0.00163125 prot_P60129 [chloroplast] + 0.00139477 prot_P61839 [chloroplast] + 0.00161446 prot_P62095 [chloroplast] + 0.00152104 prot_P62100 [chloroplast] + 0.00138054 prot_P62109 [chloroplast] + 0.00172321 prot_P62113 [chloroplast] => O2, oxygen [chloroplast] + 4 H+, proton [thylakoidLumen] + 2 Plastoquinol-9 [chloroplast] | several | 1.10.3.9 | ATTanz_1_CG10430 and ATTanz_1_CG11360 and ATTanz_1_CG11450 and ATTanz_1_CG12230 and ATTanz_1_1G15490 and ATTanz_1_1G42390 and ATTanz_1_1G59910 and ATTanz_1_1G70640 and ATTanz_1_2G14190 and ATTanz_1_2G29960 and ATTanz_1_3G30260 and ATTanz_1_3G46540 and ATTanz_1_4G14150 and AtCg00070 and AtCg00080 and AtCg00220 and AtCg00270 and AtCg00300 and AtCg00550 and AtCg00560 and AtCg00570 and AtCg00580 and AtCg00690 and AtCg00700 | -
photosystem II | 2 H2O, water [chloroplast] + 4 H+, proton [chloroplast] + 4 Photon [chloroplast] + 2 Plastoquinone-9 [chloroplast] + 0.00847227 prot_G00024 [chloroplast] + 0.00585607 prot_G00137 [chloroplast] + 0.00852701 prot_G00232 [chloroplast] + 0.0043989 prot_G00284 [chloroplast] + 0.00411388 prot_G00503 [chloroplast] + 0.00354605 prot_G00579 [chloroplast] + 0.0105973 prot_G00800 [chloroplast] + 0.00334461 prot_G00816 [chloroplast] + 0.00747528 prot_G01199 [chloroplast] + 0.0033811 prot_G01722 [chloroplast] + 0.0118793 prot_G01761 [chloroplast] + 0.0167511 prot_G01767 [chloroplast] + 0.014829 prot_G01779 [chloroplast] + 0.0144323 prot_P56761 [chloroplast] + 0.00342562 prot_P56779 [chloroplast] + 0.00150243 prot_P56781 [chloroplast] + 0.0025454 prot_P56782 [chloroplast] + 0.00239724 prot_P56790 [chloroplast] + 0.00163125 prot_P60129 [chloroplast] + 0.00139477 prot_P61839 [chloroplast] + 0.00161446 prot_P62095 [chloroplast] + 0.00152104 prot_P62100 [chloroplast] + 0.00138054 prot_P62109 [chloroplast] + 0.00172321 prot_P62113 [chloroplast] => O2, oxygen [chloroplast] + 4 H+, proton [thylakoidLumen] + 2 Plastoquinol-9 [chloroplast] | several | 1.10.3.9 | ATTanz_1_CG10430 and ATTanz_1_CG11350 and ATTanz_1_CG11460 and ATTanz_1_CG12230 and ATTanz_1_1G15490 and ATTanz_1_1G42390 and ATTanz_1_1G59910 and ATTanz_1_1G70640 and ATTanz_1_2G14190 and ATTanz_1_2G29960 and ATTanz_1_3G30260 and ATTanz_1_3G46540 and ATTanz_1_4G14150 and AtCg00070 and AtCg00080 and AtCg00220 and AtCg00270 and AtCg00300 and AtCg00550 and AtCg00560 and AtCg00570 and AtCg00580 and AtCg00690 and AtCg00700 | -
photosystem II | 2 H2O, water [chloroplast] + 4 H+, proton [chloroplast] + 4 Photon [chloroplast] + 2 Plastoquinone-9 [chloroplast] + 0.00847227 prot_G00024 [chloroplast] + 0.00585607 prot_G00137 [chloroplast] + 0.00852701 prot_G00232 [chloroplast] + 0.0043989 prot_G00284 [chloroplast] + 0.00411388 prot_G00503 [chloroplast] + 0.00354605 prot_G00579 [chloroplast] + 0.00334461 prot_G00816 [chloroplast] + 0.00721216 prot_G01079 [chloroplast] + 0.0106338 prot_G01365 [chloroplast] + 0.0106965 prot_G01588 [chloroplast] + 0.0033811 prot_G01636 [chloroplast] + 0.0266649 prot_G01696 [chloroplast] + 0.0170967 prot_G01731 [chloroplast] + 0.0144323 prot_P56761 [chloroplast] + 0.00342562 prot_P56779 [chloroplast] + 0.00150243 prot_P56781 [chloroplast] + 0.0025454 prot_P56782 [chloroplast] + 0.00239724 prot_P56790 [chloroplast] + 0.00163125 prot_P60129 [chloroplast] + 0.00139477 prot_P61839 [chloroplast] + 0.00161446 prot_P62095 [chloroplast] + 0.00152104 prot_P62100 [chloroplast] + 0.00138054 prot_P62109 [chloroplast] + 0.00172321 prot_P62113 [chloroplast] => O2, oxygen [chloroplast] + 4 H+, proton [thylakoidLumen] + 2 Plastoquinol-9 [chloroplast] | several | 1.10.3.9 | ATTanz_1_CG10360 and ATTanz_1_CG10590 and ATTanz_1_CG11040 and ATTanz_1_CG11450 and ATTanz_1_1G15490 and ATTanz_1_1G42390 and ATTanz_1_1G59910 and ATTanz_1_1G70640 and ATTanz_1_2G14190 and ATTanz_1_2G29960 and ATTanz_1_3G30260 and ATTanz_1_4G28350 and ATTanz_1_5G66040 and AtCg00070 and AtCg00080 and AtCg00220 and AtCg00270 and AtCg00300 and AtCg00550 and AtCg00560 and AtCg00570 and AtCg00580 and AtCg00690 and AtCg00700 | -
photosystem II | 2 H2O, water [chloroplast] + 4 H+, proton [chloroplast] + 4 Photon [chloroplast] + 2 Plastoquinone-9 [chloroplast] + 0.00847227 prot_G00024 [chloroplast] + 0.00585607 prot_G00137 [chloroplast] + 0.00852701 prot_G00232 [chloroplast] + 0.0043989 prot_G00284 [chloroplast] + 0.00411388 prot_G00503 [chloroplast] + 0.00354605 prot_G00579 [chloroplast] + 0.0105973 prot_G00800 [chloroplast] + 0.00334461 prot_G00816 [chloroplast] + 0.00747528 prot_G01199 [chloroplast] + 0.0266649 prot_G01619 [chloroplast] + 0.0033811 prot_G01684 [chloroplast] + 0.0170967 prot_G01717 [chloroplast] + 0.0118793 prot_G01761 [chloroplast] + 0.0144323 prot_P56761 [chloroplast] + 0.00342562 prot_P56779 [chloroplast] + 0.00150243 prot_P56781 [chloroplast] + 0.0025454 prot_P56782 [chloroplast] + 0.00239724 prot_P56790 [chloroplast] + 0.00163125 prot_P60129 [chloroplast] + 0.00139477 prot_P61839 [chloroplast] + 0.00161446 prot_P62095 [chloroplast] + 0.00152104 prot_P62100 [chloroplast] + 0.00138054 prot_P62109 [chloroplast] + 0.00172321 prot_P62113 [chloroplast] => O2, oxygen [chloroplast] + 4 H+, proton [thylakoidLumen] + 2 Plastoquinol-9 [chloroplast] | several | 1.10.3.9 | ATTanz_1_CG10500 and ATTanz_1_CG11150 and ATTanz_1_CG11570 and ATTanz_1_CG12230 and ATTanz_1_1G15490 and ATTanz_1_1G42390 and ATTanz_1_1G59910 and ATTanz_1_1G70640 and ATTanz_1_2G14190 and ATTanz_1_2G29960 and ATTanz_1_3G30260 and ATTanz_1_3G46540 and ATTanz_1_4G14150 and AtCg00070 and AtCg00080 and AtCg00220 and AtCg00270 and AtCg00300 and AtCg00550 and AtCg00560 and AtCg00570 and AtCg00580 and AtCg00690 and AtCg00700 | -
photosystem II | 2 H2O, water [chloroplast] + 4 H+, proton [chloroplast] + 4 Photon [chloroplast] + 2 Plastoquinone-9 [chloroplast] + 0.00847227 prot_G00024 [chloroplast] + 0.00585607 prot_G00137 [chloroplast] + 0.00852701 prot_G00232 [chloroplast] + 0.0043989 prot_G00284 [chloroplast] + 0.00411388 prot_G00503 [chloroplast] + 0.00354605 prot_G00579 [chloroplast] + 0.0105973 prot_G00800 [chloroplast] + 0.00334461 prot_G00816 [chloroplast] + 0.00747528 prot_G01199 [chloroplast] + 0.0266649 prot_G01619 [chloroplast] + 0.0118793 prot_G01761 [chloroplast] + 0.0033811 prot_G01765 [chloroplast] + 0.0167511 prot_G01767 [chloroplast] + 0.0144323 prot_P56761 [chloroplast] + 0.00342562 prot_P56779 [chloroplast] + 0.00150243 prot_P56781 [chloroplast] + 0.0025454 prot_P56782 [chloroplast] + 0.00239724 prot_P56790 [chloroplast] + 0.00163125 prot_P60129 [chloroplast] + 0.00139477 prot_P61839 [chloroplast] + 0.00161446 prot_P62095 [chloroplast] + 0.00152104 prot_P62100 [chloroplast] + 0.00138054 prot_P62109 [chloroplast] + 0.00172321 prot_P62113 [chloroplast] => O2, oxygen [chloroplast] + 4 H+, proton [thylakoidLumen] + 2 Plastoquinol-9 [chloroplast] | several | 1.10.3.9 | ATTanz_1_CG10500 and ATTanz_1_CG11350 and ATTanz_1_CG11360 and ATTanz_1_CG12230 and ATTanz_1_1G15490 and ATTanz_1_1G42390 and ATTanz_1_1G59910 and ATTanz_1_1G70640 and ATTanz_1_2G14190 and ATTanz_1_2G29960 and ATTanz_1_3G30260 and ATTanz_1_3G46540 and ATTanz_1_4G14150 and AtCg00070 and AtCg00080 and AtCg00220 and AtCg00270 and AtCg00300 and AtCg00550 and AtCg00560 and AtCg00570 and AtCg00580 and AtCg00690 and AtCg00700 | -
photosystem II | 2 H2O, water [chloroplast] + 4 H+, proton [chloroplast] + 4 Photon [chloroplast] + 2 Plastoquinone-9 [chloroplast] + 0.00847227 prot_G00024 [chloroplast] + 0.00585607 prot_G00137 [chloroplast] + 0.00852701 prot_G00232 [chloroplast] + 0.0043989 prot_G00284 [chloroplast] + 0.00411388 prot_G00503 [chloroplast] + 0.00354605 prot_G00579 [chloroplast] + 0.0105973 prot_G00800 [chloroplast] + 0.00334461 prot_G00816 [chloroplast] + 0.00747528 prot_G01199 [chloroplast] + 0.0266649 prot_G01619 [chloroplast] + 0.0033811 prot_G01664 [chloroplast] + 0.0170967 prot_G01731 [chloroplast] + 0.0118793 prot_G01761 [chloroplast] + 0.0144323 prot_P56761 [chloroplast] + 0.00342562 prot_P56779 [chloroplast] + 0.00150243 prot_P56781 [chloroplast] + 0.0025454 prot_P56782 [chloroplast] + 0.00239724 prot_P56790 [chloroplast] + 0.00163125 prot_P60129 [chloroplast] + 0.00139477 prot_P61839 [chloroplast] + 0.00161446 prot_P62095 [chloroplast] + 0.00152104 prot_P62100 [chloroplast] + 0.00138054 prot_P62109 [chloroplast] + 0.00172321 prot_P62113 [chloroplast] => O2, oxygen [chloroplast] + 4 H+, proton [thylakoidLumen] + 2 Plastoquinol-9 [chloroplast] | several | 1.10.3.9 | ATTanz_1_CG10500 and ATTanz_1_CG11260 and ATTanz_1_CG11450 and ATTanz_1_CG12230 and ATTanz_1_1G15490 and ATTanz_1_1G42390 and ATTanz_1_1G59910 and ATTanz_1_1G70640 and ATTanz_1_2G14190 and ATTanz_1_2G29960 and ATTanz_1_3G30260 and ATTanz_1_3G46540 and ATTanz_1_4G14150 and AtCg00070 and AtCg00080 and AtCg00220 and AtCg00270 and AtCg00300 and AtCg00550 and AtCg00560 and AtCg00570 and AtCg00580 and AtCg00690 and AtCg00700 | -
photosystem II | 2 H2O, water [chloroplast] + 4 H+, proton [chloroplast] + 4 Photon [chloroplast] + 2 Plastoquinone-9 [chloroplast] + 0.00847227 prot_G00024 [chloroplast] + 0.00585607 prot_G00137 [chloroplast] + 0.00852701 prot_G00232 [chloroplast] + 0.0043989 prot_G00284 [chloroplast] + 0.00411388 prot_G00503 [chloroplast] + 0.00354605 prot_G00579 [chloroplast] + 0.0105973 prot_G00800 [chloroplast] + 0.00334461 prot_G00816 [chloroplast] + 0.00747528 prot_G01199 [chloroplast] + 0.0266649 prot_G01619 [chloroplast] + 0.0170967 prot_G01673 [chloroplast] + 0.0033811 prot_G01722 [chloroplast] + 0.0118793 prot_G01761 [chloroplast] + 0.0144323 prot_P56761 [chloroplast] + 0.00342562 prot_P56779 [chloroplast] + 0.00150243 prot_P56781 [chloroplast] + 0.0025454 prot_P56782 [chloroplast] + 0.00239724 prot_P56790 [chloroplast] + 0.00163125 prot_P60129 [chloroplast] + 0.00139477 prot_P61839 [chloroplast] + 0.00161446 prot_P62095 [chloroplast] + 0.00152104 prot_P62100 [chloroplast] + 0.00138054 prot_P62109 [chloroplast] + 0.00172321 prot_P62113 [chloroplast] => O2, oxygen [chloroplast] + 4 H+, proton [thylakoidLumen] + 2 Plastoquinol-9 [chloroplast] | several | 1.10.3.9 | ATTanz_1_CG10500 and ATTanz_1_CG11250 and ATTanz_1_CG11460 and ATTanz_1_CG12230 and ATTanz_1_1G15490 and ATTanz_1_1G42390 and ATTanz_1_1G59910 and ATTanz_1_1G70640 and ATTanz_1_2G14190 and ATTanz_1_2G29960 and ATTanz_1_3G30260 and ATTanz_1_3G46540 and ATTanz_1_4G14150 and AtCg00070 and AtCg00080 and AtCg00220 and AtCg00270 and AtCg00300 and AtCg00550 and AtCg00560 and AtCg00570 and AtCg00580 and AtCg00690 and AtCg00700 | -
photosystem II | 2 H2O, water [chloroplast] + 4 H+, proton [chloroplast] + 4 Photon [chloroplast] + 2 Plastoquinone-9 [chloroplast] + 0.00847227 prot_G00024 [chloroplast] + 0.00585607 prot_G00137 [chloroplast] + 0.00852701 prot_G00232 [chloroplast] + 0.0043989 prot_G00284 [chloroplast] + 0.00411388 prot_G00503 [chloroplast] + 0.00354605 prot_G00579 [chloroplast] + 0.0105973 prot_G00800 [chloroplast] + 0.00334461 prot_G00816 [chloroplast] + 0.00747528 prot_G01199 [chloroplast] + 0.0033811 prot_G01664 [chloroplast] + 0.0266649 prot_G01696 [chloroplast] + 0.0118793 prot_G01761 [chloroplast] + 0.0167511 prot_G01767 [chloroplast] + 0.0144323 prot_P56761 [chloroplast] + 0.00342562 prot_P56779 [chloroplast] + 0.00150243 prot_P56781 [chloroplast] + 0.0025454 prot_P56782 [chloroplast] + 0.00239724 prot_P56790 [chloroplast] + 0.00163125 prot_P60129 [chloroplast] + 0.00139477 prot_P61839 [chloroplast] + 0.00161446 prot_P62095 [chloroplast] + 0.00152104 prot_P62100 [chloroplast] + 0.00138054 prot_P62109 [chloroplast] + 0.00172321 prot_P62113 [chloroplast] => O2, oxygen [chloroplast] + 4 H+, proton [thylakoidLumen] + 2 Plastoquinol-9 [chloroplast] | several | 1.10.3.9 | ATTanz_1_CG10590 and ATTanz_1_CG11260 and ATTanz_1_CG11350 and ATTanz_1_CG12230 and ATTanz_1_1G15490 and ATTanz_1_1G42390 and ATTanz_1_1G59910 and ATTanz_1_1G70640 and ATTanz_1_2G14190 and ATTanz_1_2G29960 and ATTanz_1_3G30260 and ATTanz_1_3G46540 and ATTanz_1_4G14150 and AtCg00070 and AtCg00080 and AtCg00220 and AtCg00270 and AtCg00300 and AtCg00550 and AtCg00560 and AtCg00570 and AtCg00580 and AtCg00690 and AtCg00700 | -
photosystem II | 2 H2O, water [chloroplast] + 4 H+, proton [chloroplast] + 4 Photon [chloroplast] + 2 Plastoquinone-9 [chloroplast] + 0.00847227 prot_G00024 [chloroplast] + 0.00585607 prot_G00137 [chloroplast] + 0.00852701 prot_G00232 [chloroplast] + 0.0043989 prot_G00284 [chloroplast] + 0.00411388 prot_G00503 [chloroplast] + 0.00354605 prot_G00579 [chloroplast] + 0.0105973 prot_G00800 [chloroplast] + 0.00334461 prot_G00816 [chloroplast] + 0.00747528 prot_G01199 [chloroplast] + 0.0170967 prot_G01673 [chloroplast] + 0.0266649 prot_G01696 [chloroplast] + 0.0118793 prot_G01761 [chloroplast] + 0.0033811 prot_G01765 [chloroplast] + 0.0144323 prot_P56761 [chloroplast] + 0.00342562 prot_P56779 [chloroplast] + 0.00150243 prot_P56781 [chloroplast] + 0.0025454 prot_P56782 [chloroplast] + 0.00239724 prot_P56790 [chloroplast] + 0.00163125 prot_P60129 [chloroplast] + 0.00139477 prot_P61839 [chloroplast] + 0.00161446 prot_P62095 [chloroplast] + 0.00152104 prot_P62100 [chloroplast] + 0.00138054 prot_P62109 [chloroplast] + 0.00172321 prot_P62113 [chloroplast] => O2, oxygen [chloroplast] + 4 H+, proton [thylakoidLumen] + 2 Plastoquinol-9 [chloroplast] | several | 1.10.3.9 | ATTanz_1_CG10590 and ATTanz_1_CG11250 and ATTanz_1_CG11360 and ATTanz_1_CG12230 and ATTanz_1_1G15490 and ATTanz_1_1G42390 and ATTanz_1_1G59910 and ATTanz_1_1G70640 and ATTanz_1_2G14190 and ATTanz_1_2G29960 and ATTanz_1_3G30260 and ATTanz_1_3G46540 and ATTanz_1_4G14150 and AtCg00070 and AtCg00080 and AtCg00220 and AtCg00270 and AtCg00300 and AtCg00550 and AtCg00560 and AtCg00570 and AtCg00580 and AtCg00690 and AtCg00700 | -
photosystem II | 2 H2O, water [chloroplast] + 4 H+, proton [chloroplast] + 4 Photon [chloroplast] + 2 Plastoquinone-9 [chloroplast] + 0.00847227 prot_G00024 [chloroplast] + 0.00585607 prot_G00137 [chloroplast] + 0.00852701 prot_G00232 [chloroplast] + 0.0043989 prot_G00284 [chloroplast] + 0.00411388 prot_G00503 [chloroplast] + 0.00354605 prot_G00579 [chloroplast] + 0.0105973 prot_G00800 [chloroplast] + 0.00334461 prot_G00816 [chloroplast] + 0.00747528 prot_G01199 [chloroplast] + 0.0266649 prot_G01696 [chloroplast] + 0.0170967 prot_G01731 [chloroplast] + 0.0033811 prot_G01740 [chloroplast] + 0.0118793 prot_G01761 [chloroplast] + 0.0144323 prot_P56761 [chloroplast] + 0.00342562 prot_P56779 [chloroplast] + 0.00150243 prot_P56781 [chloroplast] + 0.0025454 prot_P56782 [chloroplast] + 0.00239724 prot_P56790 [chloroplast] + 0.00163125 prot_P60129 [chloroplast] + 0.00139477 prot_P61839 [chloroplast] + 0.00161446 prot_P62095 [chloroplast] + 0.00152104 prot_P62100 [chloroplast] + 0.00138054 prot_P62109 [chloroplast] + 0.00172321 prot_P62113 [chloroplast] => O2, oxygen [chloroplast] + 4 H+, proton [thylakoidLumen] + 2 Plastoquinol-9 [chloroplast] | several | 1.10.3.9 | ATTanz_1_CG10590 and ATTanz_1_CG11160 and ATTanz_1_CG11450 and ATTanz_1_CG12230 and ATTanz_1_1G15490 and ATTanz_1_1G42390 and ATTanz_1_1G59910 and ATTanz_1_1G70640 and ATTanz_1_2G14190 and ATTanz_1_2G29960 and ATTanz_1_3G30260 and ATTanz_1_3G46540 and ATTanz_1_4G14150 and AtCg00070 and AtCg00080 and AtCg00220 and AtCg00270 and AtCg00300 and AtCg00550 and AtCg00560 and AtCg00570 and AtCg00580 and AtCg00690 and AtCg00700 | -
photosystem II | 2 H2O, water [chloroplast] + 4 H+, proton [chloroplast] + 4 Photon [chloroplast] + 2 Plastoquinone-9 [chloroplast] + 0.00847227 prot_G00024 [chloroplast] + 0.00585607 prot_G00137 [chloroplast] + 0.00852701 prot_G00232 [chloroplast] + 0.0043989 prot_G00284 [chloroplast] + 0.00411388 prot_G00503 [chloroplast] + 0.00354605 prot_G00579 [chloroplast] + 0.0105973 prot_G00800 [chloroplast] + 0.00334461 prot_G00816 [chloroplast] + 0.00747528 prot_G01199 [chloroplast] + 0.0266649 prot_G01696 [chloroplast] + 0.0170967 prot_G01717 [chloroplast] + 0.0033811 prot_G01722 [chloroplast] + 0.0118793 prot_G01761 [chloroplast] + 0.0144323 prot_P56761 [chloroplast] + 0.00342562 prot_P56779 [chloroplast] + 0.00150243 prot_P56781 [chloroplast] + 0.0025454 prot_P56782 [chloroplast] + 0.00239724 prot_P56790 [chloroplast] + 0.00163125 prot_P60129 [chloroplast] + 0.00139477 prot_P61839 [chloroplast] + 0.00161446 prot_P62095 [chloroplast] + 0.00152104 prot_P62100 [chloroplast] + 0.00138054 prot_P62109 [chloroplast] + 0.00172321 prot_P62113 [chloroplast] => O2, oxygen [chloroplast] + 4 H+, proton [thylakoidLumen] + 2 Plastoquinol-9 [chloroplast] | several | 1.10.3.9 | ATTanz_1_CG10590 and ATTanz_1_CG11150 and ATTanz_1_CG11460 and ATTanz_1_CG12230 and ATTanz_1_1G15490 and ATTanz_1_1G42390 and ATTanz_1_1G59910 and ATTanz_1_1G70640 and ATTanz_1_2G14190 and ATTanz_1_2G29960 and ATTanz_1_3G30260 and ATTanz_1_3G46540 and ATTanz_1_4G14150 and AtCg00070 and AtCg00080 and AtCg00220 and AtCg00270 and AtCg00300 and AtCg00550 and AtCg00560 and AtCg00570 and AtCg00580 and AtCg00690 and AtCg00700 | -
photosystem II | 2 H2O, water [chloroplast] + 4 H+, proton [chloroplast] + 4 Photon [chloroplast] + 2 Plastoquinone-9 [chloroplast] + 0.00847227 prot_G00024 [chloroplast] + 0.00585607 prot_G00137 [chloroplast] + 0.00852701 prot_G00232 [chloroplast] + 0.0043989 prot_G00284 [chloroplast] + 0.00411388 prot_G00503 [chloroplast] + 0.00354605 prot_G00579 [chloroplast] + 0.0105973 prot_G00800 [chloroplast] + 0.00334461 prot_G00816 [chloroplast] + 0.00747528 prot_G01199 [chloroplast] + 0.0170967 prot_G01601 [chloroplast] + 0.0033811 prot_G01684 [chloroplast] + 0.0266649 prot_G01696 [chloroplast] + 0.0118793 prot_G01761 [chloroplast] + 0.0144323 prot_P56761 [chloroplast] + 0.00342562 prot_P56779 [chloroplast] + 0.00150243 prot_P56781 [chloroplast] + 0.0025454 prot_P56782 [chloroplast] + 0.00239724 prot_P56790 [chloroplast] + 0.00163125 prot_P60129 [chloroplast] + 0.00139477 prot_P61839 [chloroplast] + 0.00161446 prot_P62095 [chloroplast] + 0.00152104 prot_P62100 [chloroplast] + 0.00138054 prot_P62109 [chloroplast] + 0.00172321 prot_P62113 [chloroplast] => O2, oxygen [chloroplast] + 4 H+, proton [thylakoidLumen] + 2 Plastoquinol-9 [chloroplast] | several | 1.10.3.9 | ATTanz_1_CG10590 and ATTanz_1_CG11030 and ATTanz_1_CG11570 and ATTanz_1_CG12230 and ATTanz_1_1G15490 and ATTanz_1_1G42390 and ATTanz_1_1G59910 and ATTanz_1_1G70640 and ATTanz_1_2G14190 and ATTanz_1_2G29960 and ATTanz_1_3G30260 and ATTanz_1_3G46540 and ATTanz_1_4G14150 and AtCg00070 and AtCg00080 and AtCg00220 and AtCg00270 and AtCg00300 and AtCg00550 and AtCg00560 and AtCg00570 and AtCg00580 and AtCg00690 and AtCg00700 | -
photosystem II | 2 H2O, water [chloroplast] + 4 H+, proton [chloroplast] + 4 Photon [chloroplast] + 2 Plastoquinone-9 [chloroplast] + 0.00847227 prot_G00024 [chloroplast] + 0.00585607 prot_G00137 [chloroplast] + 0.00852701 prot_G00232 [chloroplast] + 0.0043989 prot_G00284 [chloroplast] + 0.00411388 prot_G00503 [chloroplast] + 0.00354605 prot_G00579 [chloroplast] + 0.0105973 prot_G00800 [chloroplast] + 0.00334461 prot_G00816 [chloroplast] + 0.00747528 prot_G01199 [chloroplast] + 0.0033811 prot_G01664 [chloroplast] + 0.0266649 prot_G01698 [chloroplast] + 0.0118793 prot_G01761 [chloroplast] + 0.0167511 prot_G01767 [chloroplast] + 0.0144323 prot_P56761 [chloroplast] + 0.00342562 prot_P56779 [chloroplast] + 0.00150243 prot_P56781 [chloroplast] + 0.0025454 prot_P56782 [chloroplast] + 0.00239724 prot_P56790 [chloroplast] + 0.00163125 prot_P60129 [chloroplast] + 0.00139477 prot_P61839 [chloroplast] + 0.00161446 prot_P62095 [chloroplast] + 0.00152104 prot_P62100 [chloroplast] + 0.00138054 prot_P62109 [chloroplast] + 0.00172321 prot_P62113 [chloroplast] => O2, oxygen [chloroplast] + 4 H+, proton [thylakoidLumen] + 2 Plastoquinol-9 [chloroplast] | several | 1.10.3.9 | ATTanz_1_CG10540 and ATTanz_1_CG11260 and ATTanz_1_CG11350 and ATTanz_1_CG12230 and ATTanz_1_1G15490 and ATTanz_1_1G42390 and ATTanz_1_1G59910 and ATTanz_1_1G70640 and ATTanz_1_2G14190 and ATTanz_1_2G29960 and ATTanz_1_3G30260 and ATTanz_1_3G46540 and ATTanz_1_4G14150 and AtCg00070 and AtCg00080 and AtCg00220 and AtCg00270 and AtCg00300 and AtCg00550 and AtCg00560 and AtCg00570 and AtCg00580 and AtCg00690 and AtCg00700 | -
photosystem II | 2 H2O, water [chloroplast] + 4 H+, proton [chloroplast] + 4 Photon [chloroplast] + 2 Plastoquinone-9 [chloroplast] + 0.00847227 prot_G00024 [chloroplast] + 0.00585607 prot_G00137 [chloroplast] + 0.00852701 prot_G00232 [chloroplast] + 0.0043989 prot_G00284 [chloroplast] + 0.00411388 prot_G00503 [chloroplast] + 0.00354605 prot_G00579 [chloroplast] + 0.00334461 prot_G00816 [chloroplast] + 0.00721216 prot_G01079 [chloroplast] + 0.0106338 prot_G01365 [chloroplast] + 0.0106965 prot_G01588 [chloroplast] + 0.0170967 prot_G01601 [chloroplast] + 0.0266649 prot_G01696 [chloroplast] + 0.0033811 prot_G01722 [chloroplast] + 0.0144323 prot_P56761 [chloroplast] + 0.00342562 prot_P56779 [chloroplast] + 0.00150243 prot_P56781 [chloroplast] + 0.0025454 prot_P56782 [chloroplast] + 0.00239724 prot_P56790 [chloroplast] + 0.00163125 prot_P60129 [chloroplast] + 0.00139477 prot_P61839 [chloroplast] + 0.00161446 prot_P62095 [chloroplast] + 0.00152104 prot_P62100 [chloroplast] + 0.00138054 prot_P62109 [chloroplast] + 0.00172321 prot_P62113 [chloroplast] => O2, oxygen [chloroplast] + 4 H+, proton [thylakoidLumen] + 2 Plastoquinol-9 [chloroplast] | several | 1.10.3.9 | ATTanz_1_CG10360 and ATTanz_1_CG10590 and ATTanz_1_CG11030 and ATTanz_1_CG11460 and ATTanz_1_1G15490 and ATTanz_1_1G42390 and ATTanz_1_1G59910 and ATTanz_1_1G70640 and ATTanz_1_2G14190 and ATTanz_1_2G29960 and ATTanz_1_3G30260 and ATTanz_1_4G28350 and ATTanz_1_5G66040 and AtCg00070 and AtCg00080 and AtCg00220 and AtCg00270 and AtCg00300 and AtCg00550 and AtCg00560 and AtCg00570 and AtCg00580 and AtCg00690 and AtCg00700 | -
photosystem II | 2 H2O, water [chloroplast] + 4 H+, proton [chloroplast] + 4 Photon [chloroplast] + 2 Plastoquinone-9 [chloroplast] + 0.00847227 prot_G00024 [chloroplast] + 0.00585607 prot_G00137 [chloroplast] + 0.00852701 prot_G00232 [chloroplast] + 0.0043989 prot_G00284 [chloroplast] + 0.00411388 prot_G00503 [chloroplast] + 0.00354605 prot_G00579 [chloroplast] + 0.0105973 prot_G00800 [chloroplast] + 0.00334461 prot_G00816 [chloroplast] + 0.00747528 prot_G01199 [chloroplast] + 0.0170967 prot_G01673 [chloroplast] + 0.0266649 prot_G01698 [chloroplast] + 0.0118793 prot_G01761 [chloroplast] + 0.0033811 prot_G01765 [chloroplast] + 0.0144323 prot_P56761 [chloroplast] + 0.00342562 prot_P56779 [chloroplast] + 0.00150243 prot_P56781 [chloroplast] + 0.0025454 prot_P56782 [chloroplast] + 0.00239724 prot_P56790 [chloroplast] + 0.00163125 prot_P60129 [chloroplast] + 0.00139477 prot_P61839 [chloroplast] + 0.00161446 prot_P62095 [chloroplast] + 0.00152104 prot_P62100 [chloroplast] + 0.00138054 prot_P62109 [chloroplast] + 0.00172321 prot_P62113 [chloroplast] => O2, oxygen [chloroplast] + 4 H+, proton [thylakoidLumen] + 2 Plastoquinol-9 [chloroplast] | several | 1.10.3.9 | ATTanz_1_CG10540 and ATTanz_1_CG11250 and ATTanz_1_CG11360 and ATTanz_1_CG12230 and ATTanz_1_1G15490 and ATTanz_1_1G42390 and ATTanz_1_1G59910 and ATTanz_1_1G70640 and ATTanz_1_2G14190 and ATTanz_1_2G29960 and ATTanz_1_3G30260 and ATTanz_1_3G46540 and ATTanz_1_4G14150 and AtCg00070 and AtCg00080 and AtCg00220 and AtCg00270 and AtCg00300 and AtCg00550 and AtCg00560 and AtCg00570 and AtCg00580 and AtCg00690 and AtCg00700 | -
photosystem II | 2 H2O, water [chloroplast] + 4 H+, proton [chloroplast] + 4 Photon [chloroplast] + 2 Plastoquinone-9 [chloroplast] + 0.00847227 prot_G00024 [chloroplast] + 0.00585607 prot_G00137 [chloroplast] + 0.00852701 prot_G00232 [chloroplast] + 0.0043989 prot_G00284 [chloroplast] + 0.00411388 prot_G00503 [chloroplast] + 0.00354605 prot_G00579 [chloroplast] + 0.0105973 prot_G00800 [chloroplast] + 0.00334461 prot_G00816 [chloroplast] + 0.00747528 prot_G01199 [chloroplast] + 0.0266649 prot_G01698 [chloroplast] + 0.0170967 prot_G01731 [chloroplast] + 0.0033811 prot_G01740 [chloroplast] + 0.0118793 prot_G01761 [chloroplast] + 0.0144323 prot_P56761 [chloroplast] + 0.00342562 prot_P56779 [chloroplast] + 0.00150243 prot_P56781 [chloroplast] + 0.0025454 prot_P56782 [chloroplast] + 0.00239724 prot_P56790 [chloroplast] + 0.00163125 prot_P60129 [chloroplast] + 0.00139477 prot_P61839 [chloroplast] + 0.00161446 prot_P62095 [chloroplast] + 0.00152104 prot_P62100 [chloroplast] + 0.00138054 prot_P62109 [chloroplast] + 0.00172321 prot_P62113 [chloroplast] => O2, oxygen [chloroplast] + 4 H+, proton [thylakoidLumen] + 2 Plastoquinol-9 [chloroplast] | several | 1.10.3.9 | ATTanz_1_CG10540 and ATTanz_1_CG11160 and ATTanz_1_CG11450 and ATTanz_1_CG12230 and ATTanz_1_1G15490 and ATTanz_1_1G42390 and ATTanz_1_1G59910 and ATTanz_1_1G70640 and ATTanz_1_2G14190 and ATTanz_1_2G29960 and ATTanz_1_3G30260 and ATTanz_1_3G46540 and ATTanz_1_4G14150 and AtCg00070 and AtCg00080 and AtCg00220 and AtCg00270 and AtCg00300 and AtCg00550 and AtCg00560 and AtCg00570 and AtCg00580 and AtCg00690 and AtCg00700 | -
photosystem II | 2 H2O, water [chloroplast] + 4 H+, proton [chloroplast] + 4 Photon [chloroplast] + 2 Plastoquinone-9 [chloroplast] + 0.00847227 prot_G00024 [chloroplast] + 0.00585607 prot_G00137 [chloroplast] + 0.00852701 prot_G00232 [chloroplast] + 0.0043989 prot_G00284 [chloroplast] + 0.00411388 prot_G00503 [chloroplast] + 0.00354605 prot_G00579 [chloroplast] + 0.0105973 prot_G00800 [chloroplast] + 0.00334461 prot_G00816 [chloroplast] + 0.00747528 prot_G01199 [chloroplast] + 0.0266649 prot_G01698 [chloroplast] + 0.0170967 prot_G01717 [chloroplast] + 0.0033811 prot_G01722 [chloroplast] + 0.0118793 prot_G01761 [chloroplast] + 0.0144323 prot_P56761 [chloroplast] + 0.00342562 prot_P56779 [chloroplast] + 0.00150243 prot_P56781 [chloroplast] + 0.0025454 prot_P56782 [chloroplast] + 0.00239724 prot_P56790 [chloroplast] + 0.00163125 prot_P60129 [chloroplast] + 0.00139477 prot_P61839 [chloroplast] + 0.00161446 prot_P62095 [chloroplast] + 0.00152104 prot_P62100 [chloroplast] + 0.00138054 prot_P62109 [chloroplast] + 0.00172321 prot_P62113 [chloroplast] => O2, oxygen [chloroplast] + 4 H+, proton [thylakoidLumen] + 2 Plastoquinol-9 [chloroplast] | several | 1.10.3.9 | ATTanz_1_CG10540 and ATTanz_1_CG11150 and ATTanz_1_CG11460 and ATTanz_1_CG12230 and ATTanz_1_1G15490 and ATTanz_1_1G42390 and ATTanz_1_1G59910 and ATTanz_1_1G70640 and ATTanz_1_2G14190 and ATTanz_1_2G29960 and ATTanz_1_3G30260 and ATTanz_1_3G46540 and ATTanz_1_4G14150 and AtCg00070 and AtCg00080 and AtCg00220 and AtCg00270 and AtCg00300 and AtCg00550 and AtCg00560 and AtCg00570 and AtCg00580 and AtCg00690 and AtCg00700 | -
photosystem II | 2 H2O, water [chloroplast] + 4 H+, proton [chloroplast] + 4 Photon [chloroplast] + 2 Plastoquinone-9 [chloroplast] + 0.00847227 prot_G00024 [chloroplast] + 0.00585607 prot_G00137 [chloroplast] + 0.00852701 prot_G00232 [chloroplast] + 0.0043989 prot_G00284 [chloroplast] + 0.00411388 prot_G00503 [chloroplast] + 0.00354605 prot_G00579 [chloroplast] + 0.0105973 prot_G00800 [chloroplast] + 0.00334461 prot_G00816 [chloroplast] + 0.00747528 prot_G01199 [chloroplast] + 0.0033811 prot_G01684 [chloroplast] + 0.0170967 prot_G01717 [chloroplast] + 0.0118793 prot_G01761 [chloroplast] + 0.014829 prot_G01779 [chloroplast] + 0.0144323 prot_P56761 [chloroplast] + 0.00342562 prot_P56779 [chloroplast] + 0.00150243 prot_P56781 [chloroplast] + 0.0025454 prot_P56782 [chloroplast] + 0.00239724 prot_P56790 [chloroplast] + 0.00163125 prot_P60129 [chloroplast] + 0.00139477 prot_P61839 [chloroplast] + 0.00161446 prot_P62095 [chloroplast] + 0.00152104 prot_P62100 [chloroplast] + 0.00138054 prot_P62109 [chloroplast] + 0.00172321 prot_P62113 [chloroplast] => O2, oxygen [chloroplast] + 4 H+, proton [thylakoidLumen] + 2 Plastoquinol-9 [chloroplast] | several | 1.10.3.9 | ATTanz_1_CG10430 and ATTanz_1_CG11150 and ATTanz_1_CG11570 and ATTanz_1_CG12230 and ATTanz_1_1G15490 and ATTanz_1_1G42390 and ATTanz_1_1G59910 and ATTanz_1_1G70640 and ATTanz_1_2G14190 and ATTanz_1_2G29960 and ATTanz_1_3G30260 and ATTanz_1_3G46540 and ATTanz_1_4G14150 and AtCg00070 and AtCg00080 and AtCg00220 and AtCg00270 and AtCg00300 and AtCg00550 and AtCg00560 and AtCg00570 and AtCg00580 and AtCg00690 and AtCg00700 | -
photosystem II | 2 H2O, water [chloroplast] + 4 H+, proton [chloroplast] + 4 Photon [chloroplast] + 2 Plastoquinone-9 [chloroplast] + 0.00847227 prot_G00024 [chloroplast] + 0.00585607 prot_G00137 [chloroplast] + 0.00852701 prot_G00232 [chloroplast] + 0.0043989 prot_G00284 [chloroplast] + 0.00411388 prot_G00503 [chloroplast] + 0.00354605 prot_G00579 [chloroplast] + 0.0105973 prot_G00800 [chloroplast] + 0.00334461 prot_G00816 [chloroplast] + 0.00747528 prot_G01199 [chloroplast] + 0.0170967 prot_G01601 [chloroplast] + 0.0033811 prot_G01684 [chloroplast] + 0.0266649 prot_G01698 [chloroplast] + 0.0118793 prot_G01761 [chloroplast] + 0.0144323 prot_P56761 [chloroplast] + 0.00342562 prot_P56779 [chloroplast] + 0.00150243 prot_P56781 [chloroplast] + 0.0025454 prot_P56782 [chloroplast] + 0.00239724 prot_P56790 [chloroplast] + 0.00163125 prot_P60129 [chloroplast] + 0.00139477 prot_P61839 [chloroplast] + 0.00161446 prot_P62095 [chloroplast] + 0.00152104 prot_P62100 [chloroplast] + 0.00138054 prot_P62109 [chloroplast] + 0.00172321 prot_P62113 [chloroplast] => O2, oxygen [chloroplast] + 4 H+, proton [thylakoidLumen] + 2 Plastoquinol-9 [chloroplast] | several | 1.10.3.9 | ATTanz_1_CG10540 and ATTanz_1_CG11030 and ATTanz_1_CG11570 and ATTanz_1_CG12230 and ATTanz_1_1G15490 and ATTanz_1_1G42390 and ATTanz_1_1G59910 and ATTanz_1_1G70640 and ATTanz_1_2G14190 and ATTanz_1_2G29960 and ATTanz_1_3G30260 and ATTanz_1_3G46540 and ATTanz_1_4G14150 and AtCg00070 and AtCg00080 and AtCg00220 and AtCg00270 and AtCg00300 and AtCg00550 and AtCg00560 and AtCg00570 and AtCg00580 and AtCg00690 and AtCg00700 | -
photosystem II | 2 H2O, water [chloroplast] + 4 H+, proton [chloroplast] + 4 Photon [chloroplast] + 2 Plastoquinone-9 [chloroplast] + 0.00847227 prot_G00024 [chloroplast] + 0.00585607 prot_G00137 [chloroplast] + 0.00852701 prot_G00232 [chloroplast] + 0.0043989 prot_G00284 [chloroplast] + 0.00411388 prot_G00503 [chloroplast] + 0.00354605 prot_G00579 [chloroplast] + 0.0105973 prot_G00800 [chloroplast] + 0.00334461 prot_G00816 [chloroplast] + 0.00747528 prot_G01199 [chloroplast] + 0.0118793 prot_G01761 [chloroplast] + 0.0033811 prot_G01765 [chloroplast] + 0.0167511 prot_G01767 [chloroplast] + 0.014829 prot_G01779 [chloroplast] + 0.0144323 prot_P56761 [chloroplast] + 0.00342562 prot_P56779 [chloroplast] + 0.00150243 prot_P56781 [chloroplast] + 0.0025454 prot_P56782 [chloroplast] + 0.00239724 prot_P56790 [chloroplast] + 0.00163125 prot_P60129 [chloroplast] + 0.00139477 prot_P61839 [chloroplast] + 0.00161446 prot_P62095 [chloroplast] + 0.00152104 prot_P62100 [chloroplast] + 0.00138054 prot_P62109 [chloroplast] + 0.00172321 prot_P62113 [chloroplast] => O2, oxygen [chloroplast] + 4 H+, proton [thylakoidLumen] + 2 Plastoquinol-9 [chloroplast] | several | 1.10.3.9 | ATTanz_1_CG10430 and ATTanz_1_CG11350 and ATTanz_1_CG11360 and ATTanz_1_CG12230 and ATTanz_1_1G15490 and ATTanz_1_1G42390 and ATTanz_1_1G59910 and ATTanz_1_1G70640 and ATTanz_1_2G14190 and ATTanz_1_2G29960 and ATTanz_1_3G30260 and ATTanz_1_3G46540 and ATTanz_1_4G14150 and AtCg00070 and AtCg00080 and AtCg00220 and AtCg00270 and AtCg00300 and AtCg00550 and AtCg00560 and AtCg00570 and AtCg00580 and AtCg00690 and AtCg00700 | -
photosystem II | 2 H2O, water [chloroplast] + 4 H+, proton [chloroplast] + 4 Photon [chloroplast] + 2 Plastoquinone-9 [chloroplast] + 0.00847227 prot_G00024 [chloroplast] + 0.00585607 prot_G00137 [chloroplast] + 0.00852701 prot_G00232 [chloroplast] + 0.0043989 prot_G00284 [chloroplast] + 0.00411388 prot_G00503 [chloroplast] + 0.00354605 prot_G00579 [chloroplast] + 0.0105973 prot_G00800 [chloroplast] + 0.00334461 prot_G00816 [chloroplast] + 0.00747528 prot_G01199 [chloroplast] + 0.0033811 prot_G01664 [chloroplast] + 0.0170967 prot_G01731 [chloroplast] + 0.0118793 prot_G01761 [chloroplast] + 0.014829 prot_G01779 [chloroplast] + 0.0144323 prot_P56761 [chloroplast] + 0.00342562 prot_P56779 [chloroplast] + 0.00150243 prot_P56781 [chloroplast] + 0.0025454 prot_P56782 [chloroplast] + 0.00239724 prot_P56790 [chloroplast] + 0.00163125 prot_P60129 [chloroplast] + 0.00139477 prot_P61839 [chloroplast] + 0.00161446 prot_P62095 [chloroplast] + 0.00152104 prot_P62100 [chloroplast] + 0.00138054 prot_P62109 [chloroplast] + 0.00172321 prot_P62113 [chloroplast] => O2, oxygen [chloroplast] + 4 H+, proton [thylakoidLumen] + 2 Plastoquinol-9 [chloroplast] | several | 1.10.3.9 | ATTanz_1_CG10430 and ATTanz_1_CG11260 and ATTanz_1_CG11450 and ATTanz_1_CG12230 and ATTanz_1_1G15490 and ATTanz_1_1G42390 and ATTanz_1_1G59910 and ATTanz_1_1G70640 and ATTanz_1_2G14190 and ATTanz_1_2G29960 and ATTanz_1_3G30260 and ATTanz_1_3G46540 and ATTanz_1_4G14150 and AtCg00070 and AtCg00080 and AtCg00220 and AtCg00270 and AtCg00300 and AtCg00550 and AtCg00560 and AtCg00570 and AtCg00580 and AtCg00690 and AtCg00700 | -

Subsystem: Lightreactions